Nocardia farcinica IFM 10152 SEED model (ModelSEED/ProjectNotebooks): Catechol branch of beta-ketoadipate pathway
Organism: Nocardia farcinica IFM 10152
4 reactions and 5 genes.

- Muconolactone <=> 3-oxoadipate-enol-lactone in the cytosol. 2-Oxo-2,5-dihydrofuran-5-acetate delta3-delat2-isomerase (EC 5.3.3.4), encoded by peg.3441.
- H2O + 3-oxoadipate-enol-lactone => H+ + 3-Oxoadipate in the cytosol. 4-Carboxymethylbut-3-en-4-olide enol-lactonohydrolase (EC 3.1.1.24), encoded by peg.1629.
- Succinyl-CoA + 3-Oxoadipate <=> Succinate + 3-Oxoadipyl-CoA in the cytosol. Succinyl-CoA:3-oxoadipate CoA-transferase (EC 2.8.3.6), encoded by peg.3436 and peg.3437.
- Muconolactone <=> H+ + cis,cis-Muconate in the cytosol. 2,5-Dihydro-5-oxofuran-2-acetate lyase (decyclizing) (EC 5.5.1.1), encoded by peg.3439.